One subsystem of Path2Models BMID000000142206, a genome-scale metabolic model of Bacillus thuringiensis HD-789: 12 reactions and 15 genes.
The model assigns no subsystems; reactions are grouped by the KEGG pathway of their KEGG reaction, so a group may be only a fragment of its pathway. Arrows are two-way because the pipeline did not curate directions.

1. Phenylpyruvate:oxygen oxidoreductase (hydroxylating,decarboxylating), EC 1.13.11.27
   CO(2) + (2-hydroxyphenyl)acetate ⇌ keto-phenylpyruvate + dioxygen  (intracellular)
   Genes: BTF1_27140

2. Phenethylamine:oxygen oxidoreductase (deaminating), EC 1.4.3.21, 1.4.3.22, 1.4.3.4, 1.4.3.6
   H2O + dioxygen + phenylethylamine ⇌ NH4(+) + hydrogen peroxide + phenylacetaldehyde  (intracellular)
   Genes: BTF1_07005 or BTF1_07470

3. D-phenylalanine:acceptor oxidoreductase (deaminating), EC 1.4.99.1
   H2O + D-phenylalanine zwitterion + an oxidized electron acceptor ⇌ NH4(+) + keto-phenylpyruvate + AH2  (intracellular)
   Genes: BTF1_11095

4. 2-phenylacetamide amidohydrolase, EC 3.5.1.4
   H(+) + H2O + 2-phenylacetamide ⇌ H(+) + NH4(+) + phenylacetate  (intracellular)
   Genes: BTF1_06990 or BTF1_07685 or BTF1_10200

5. L-phenylalanine:NAD+ oxidoreductase (deaminating), EC 1.4.1.20, 1.4.1.9
   H2O + NAD(+) + L-phenylalanine ⇌ H(+) + NADH(2-) + NH4(+) + keto-phenylpyruvate  (intracellular)
   Genes: BTF1_05295 or BTF1_05430 or BTF1_12250

6. (S)-3-hydroxyacyl-CoA:NAD+ oxidoreductase, EC 1.1.1.157, 1.1.1.35
   H(+) + NADH(2-) + 3-oxoadipyl-CoA(5-) ⇌ 3-hydroxyadipyl-CoA + NAD(+)  (intracellular)
   Genes: BTF1_25120

7. acetaldehyde:NAD+ oxidoreductase (CoA-acetylating), EC 1.2.1.10
   H(+) + NADH(2-) + acetyl-CoA(4-) ⇌ CoA + acetaldehyde + NAD(+)  (intracellular)
   Genes: BTF1_20460

8. L-Phenylalanine:oxygen oxidoreductase (deaminating), EC 1.4.3.2
   H2O + dioxygen + L-phenylalanine ⇌ NH4(+) + keto-phenylpyruvate + hydrogen peroxide  (intracellular)
   Genes: BTF1_05295 or BTF1_05430 or BTF1_12250

9. L-Phenylalanine:2-oxoglutarate aminotransferase, EC 2.6.1.1, 2.6.1.24, 2.6.1.42, 2.6.1.5, 2.6.1.57, 2.6.1.58, 2.6.1.60, 2.6.1.7, 2.6.1.9
   2-oxoglutarate + L-phenylalanine ⇌ keto-phenylpyruvate + L-glutamate  (intracellular)
   Genes: BTF1_05295 or BTF1_12250 or BTF1_05430

10. D-Phenylalanine:2-oxoglutarate aminotransferase, EC 2.6.1.21
   2-oxoglutarate + D-phenylalanine zwitterion ⇌ keto-phenylpyruvate + D-glutamate  (intracellular)
   Genes: BTF1_08555 or BTF1_24540

11. L-phenylalanine:pyruvate aminotransferase, EC 2.6.1.58
   pyruvate + L-phenylalanine ⇌ keto-phenylpyruvate + L-alanine zwitterion  (intracellular)
   Genes: BTF1_05295 or BTF1_05430 or BTF1_12250

12. L-Phenylalanine,tetrahydrobiopterin:oxygen oxidoreductase (4-hydroxylating), EC 1.14.16.1
   5,6,7,8-tetrahydrobiopterin + dioxygen + L-phenylalanine ⇌ H2O + D-erythro-7,8-dihydrobiopterin + L-tyrosine zwitterion  (intracellular)
   Genes: BTF1_20395

Genes: BTF1_07005, BTF1_07470, BTF1_27140, BTF1_05295, BTF1_12250, BTF1_05430, BTF1_08555, BTF1_24540, BTF1_11095, BTF1_06990, BTF1_07685, BTF1_10200, BTF1_20395, BTF1_25120, BTF1_20460

Subsystem: Phenylalanine metabolism